One subsystem of EMBL GEMs Halomonas xinjiangensis TRM 0175, a genome-scale metabolic model of Halomonas xinjiangensis TRM 0175: 22 reactions and 13 genes.
The model file names no subsystems; reactions are grouped by the subsystem or pathway that their identifiers have in BiGG, VMH, KEGG or MetaCyc, so a group may be only a fragment of its pathway.

1. 4-Hydroxybenzoate transport (extracellular)
   4-Hydroxybenzoate [extracellular space] <=> 4-Hydroxybenzoate [periplasm]
   Genes: WP_043525967.1 or WP_043531278.1

2. CHOLS LPAREN ex RPAREN
   Choline sulfate [extracellular space] <=> Choline sulfate [periplasm]
   Genes: WP_043526628.1

3. Fatty acid (dodecanoate) transport via facilitated irreversible diffusion (extracellular to periplasm)
   Dodecanoate (n-C12:0) [extracellular space] => Dodecanoate (n-C12:0) [periplasm]
   Genes: WP_043529231.1

4. Fe-enterobactin transport via ton system (extracellular)
   Fe-enterobactin [extracellular space] + H+ [periplasm] => H+ [cytosol] + Fe-enterobactin [periplasm]
   Genes: WP_043525959.1 and WP_043525961.1 and WP_043527857.1 and WP_081948836.1

5. Guanine transport via diffusion (extracellular to periplasm)
   Guanine [extracellular space] <=> Guanine [periplasm]
   Genes: WP_043525967.1 or WP_043531278.1

6. Hexadecanoate transport via facilitated irreversible diffusion (extracellular to periplasm)
   Hexadecanoate (n-C16:0) [extracellular space] => Hexadecanoate (n-C16:0) [periplasm]
   Genes: WP_043529231.1

7. Hexadecenoate transport via facilitated irreversible diffusion (extracellular to periplasm)
   Hexadecenoate (n-C16:1) [extracellular space] => Hexadecenoate (n-C16:1) [periplasm]
   Genes: WP_043529231.1

8. 4-hydroxyphenylacetate transport via diffusion (extracellular to periplasm)
   4-Hydroxyphenylacetate [extracellular space] <=> 4-Hydroxyphenylacetate [periplasm]
   Genes: WP_043527449.1

9. Isobutyrate transport via diffusion (extracellular to periplasm)
   Isobutyrate [extracellular space] <=> Isobutyrate [periplasm]
   Genes: WP_043525967.1 or WP_043531278.1

10. KDO(2)-lipid IV A transport via vector (periplasm to extracellular)
   KDO(2)-lipid IV(A) [periplasm] => KDO(2)-lipid IV(A) [extracellular space]

11. Octadecanoate transport via facilitated irreversible diffusion (extracellular to periplasm)
   Octadecanoate (n-C18:0) [extracellular space] => Octadecanoate (n-C18:0) [periplasm]
   Genes: WP_043529231.1

12. Octadecenoate (n-C18:1) transport via facilitated irreversible diffusion (extracellular to periplasm)
   Octadecenoate (n-C18:1) [extracellular space] => Octadecenoate (n-C18:1) [periplasm]
   Genes: WP_043529231.1

13. Oxalate:Formate antiporter (extracellular to periplasm)
   Oxalate [extracellular space] <=> Oxalate [periplasm]
   Genes: WP_043525967.1 or WP_043531278.1

14. Propanol transport via diffusion (extracellular to periplasm)
   1-Propanol [extracellular space] <=> 1-Propanol [periplasm]
   Genes: WP_043525967.1 or WP_043531278.1

15. Salmochelin S4 Fe III transport via ton system extracellular
   H+ [periplasm] + Salmochelin-S4-Fe-III [extracellular space] => H+ [cytosol] + Salmochelin-S4-Fe-III [periplasm]
   Genes: (WP_043525959.1 and WP_043525961.1 and WP_043526952.1 and WP_081948836.1) or (WP_043525959.1 and WP_043525961.1 and WP_043527857.1 and WP_081948836.1)

16. Toluene  outer membrane porin transport
   Toluene [extracellular space] <=> Toluene [periplasm]
   Genes: WP_043525967.1 or WP_043531278.1

17. Tetradecanoate transport via facilitated irreversible diffusion (extracellular to periplasm)
   Tetradecanoate (n-C14:0) [extracellular space] => Tetradecanoate (n-C14:0) [periplasm]
   Genes: WP_043529231.1

18. Tetradecenoate transport via facilitated irreversible diffusion (extracellular to periplasm)
   Tetradecenoate (n-C14:1) [extracellular space] => Tetradecenoate (n-C14:1) [periplasm]
   Genes: WP_043529231.1

19. Novobiocin transport via diffusion (extracellular to periplasm)
   Novobiocin [extracellular space] <=> Novobiocin [periplasm]
   Genes: none (spontaneous)

20. Novobiocin transport via TolC system
   H+ [periplasm] + Novobiocin [periplasm] => H+ [cytosol] + Novobiocin [extracellular space]
   Genes: WP_043527513.1 and WP_043530093.1 and WP_052384045.1

21. Rifampin transport via diffusion (extracellular to periplasm)
   Rifampin [extracellular space] <=> Rifampin [periplasm]
   Genes: none (spontaneous)

22. Rifampin transport via TolC system
   H+ [periplasm] + Rifampin [periplasm] => H+ [cytosol] + Rifampin [extracellular space]
   Genes: WP_043527513.1 and WP_043530093.1 and WP_052384045.1

Subsystem: Transport, Outer Membrane